One subsystem of AGORA2 Staphylococcus aureus M1126, a genome-scale metabolic model of Staphylococcus aureus M1126, version 2.01: 184 reactions and 147 genes (part 1 of 2).

1. 2-Oxobutanoate transport via proton symport, reversible
   2-Oxobutanoate [extracellular space] + H+ [extracellular space] <=> 2-Oxobutanoate [cytosol] + H+ [cytosol]

2. Acetaldehyde Reversible Transport
   Acetaldehyde [extracellular space] <=> Acetaldehyde [cytosol]

3. N-Acetyl-D-glucosamine transport via PEP:Pyr PTS, EC 2.7.1.69
   N-acetyl-D-glucosamine [extracellular space] + Phosphoenolpyruvate [cytosol] => N-acetyl-D-glucosamine 6-phosphate(2-) [cytosol] + Pyruvate [cytosol]
   Genes: unknown gene and (WW7_RS11945 or WW7_RS05075) and (WW7_RS11945 or WW7_RS05075) and WW7_RS08805

4. N-acetylneuraminic acid uptake via ABC transporter
   N-acetylneuraminate [extracellular space] + ATP [cytosol] + H2O [cytosol] => N-acetylneuraminate [cytosol] + ADP [cytosol] + H+ [cytosol] + phosphate [cytosol]

5. R acetoin diffusion
   (R)-Acetoin [extracellular space] <=> (R)-Acetoin [cytosol]

6. acetate transporter
   Acetate [extracellular space] <=> Acetate [cytosol]

7. Adenosine Transport Cnt3
   Adenosine [extracellular space] + H+ [extracellular space] <=> Adenosine [cytosol] + H+ [cytosol]
   Genes: WW7_RS06440

8. 2-oxoglutarate reversible transport via symport
   2-Oxoglutarate [extracellular space] + H+ [extracellular space] <=> 2-Oxoglutarate [cytosol] + H+ [cytosol]
   Genes: WW7_RS17000

9. L-alanyl-L-aspartate transport via ABC system
   L-alanyl-L-aspartate [extracellular space] + ATP [cytosol] + H2O [cytosol] => ADP [cytosol] + L-alanyl-L-aspartate [cytosol] + H+ [cytosol] + phosphate [cytosol]
   Genes: (WW7_RS08545 or WW7_RS08525) or (WW7_RS08555 or WW7_RS08515) or (WW7_RS08520 or WW7_RS08540) or WW7_RS15875 or (WW7_RS04940 or WW7_RS08535 or WW7_RS08530)

10. L-alanyl-L-glutamine transport via ABC system
   L-alanyl-L-glutamine [extracellular space] + ATP [cytosol] + H2O [cytosol] => ADP [cytosol] + L-alanyl-L-glutamine [cytosol] + H+ [cytosol] + phosphate [cytosol]
   Genes: (WW7_RS08525 or WW7_RS08545) or (WW7_RS08515 or WW7_RS08555) or (WW7_RS08540 or WW7_RS08520) or WW7_RS15875 or (WW7_RS04940 or WW7_RS08530 or WW7_RS08535)

11. L-alanyl-L-glutamate transport via ABC system
   L-alanyl-L-glutamate [extracellular space] + ATP [cytosol] + H2O [cytosol] => ADP [cytosol] + L-alanyl-L-glutamate [cytosol] + H+ [cytosol] + phosphate [cytosol]
   Genes: (WW7_RS08525 or WW7_RS08545) or (WW7_RS08515 or WW7_RS08555) or (WW7_RS08520 or WW7_RS08540) or WW7_RS15875 or (WW7_RS04940 or WW7_RS08530 or WW7_RS08535)

12. L-alanylglycine transport via ABC system
   L-alanylglycine [extracellular space] + ATP [cytosol] + H2O [cytosol] => ADP [cytosol] + L-alanylglycine [cytosol] + H+ [cytosol] + phosphate [cytosol]
   Genes: (WW7_RS08525 or WW7_RS08545) or (WW7_RS08555 or WW7_RS08515) or (WW7_RS08540 or WW7_RS08520) or WW7_RS15875 or (WW7_RS08535 or WW7_RS08530 or WW7_RS04940)

13. L-alanyl-L-histidine transport via ABC system
   L-alanyl-L-histidine [extracellular space] + ATP [cytosol] + H2O [cytosol] => ADP [cytosol] + L-alanyl-L-histidine [cytosol] + H+ [cytosol] + phosphate [cytosol]
   Genes: (WW7_RS08525 or WW7_RS08545) or (WW7_RS08515 or WW7_RS08555) or (WW7_RS08540 or WW7_RS08520) or WW7_RS15875 or (WW7_RS08530 or WW7_RS08535 or WW7_RS04940)

14. L-alanyl-L-leucine transport via ABC system
   L-alanyl-L-leucine [extracellular space] + ATP [cytosol] + H2O [cytosol] => ADP [cytosol] + L-alanyl-L-leucine [cytosol] + H+ [cytosol] + phosphate [cytosol]
   Genes: (WW7_RS08525 or WW7_RS08545) or (WW7_RS08515 or WW7_RS08555) or (WW7_RS08520 or WW7_RS08540) or WW7_RS15875 or (WW7_RS08530 or WW7_RS08535 or WW7_RS04940)

15. Transport of Alanine via Pat4
   L-alanine [extracellular space] <=> L-alanine [cytosol]
   Genes: 1169266.3.1533.peg or 1169266.3.2290.peg

16. L-alanyl-L-threonine transport via ABC system
   L-alanyl-L-threonine [extracellular space] + ATP [cytosol] + H2O [cytosol] => ADP [cytosol] + L-alanyl-L-threonine [cytosol] + H+ [cytosol] + phosphate [cytosol]
   Genes: (WW7_RS08525 or WW7_RS08545) or (WW7_RS08515 or WW7_RS08555) or (WW7_RS08520 or WW7_RS08540) or WW7_RS15875 or (WW7_RS08530 or WW7_RS08535 or WW7_RS04940)

17. L-alanine transport in via proton symport
   L-alanine [extracellular space] + H+ [extracellular space] => L-alanine [cytosol] + H+ [cytosol]

18. Alanine-Sodium Symporter
   L-alanine [extracellular space] + Sodium [extracellular space] => L-alanine [cytosol] + Sodium [cytosol]
   Genes: WW7_RS08640

19. arbutin transport via PEP:Pyr PTS
   Arbutin [extracellular space] + Phosphoenolpyruvate [cytosol] => Arbutin 6-phosphate [cytosol] + Pyruvate [cytosol]
   Genes: unknown genes and WW7_RS08805 and unknown genes

20. L-arabinose transport via ABC system, EC 3.6.3.17
   L-arabinose [extracellular space] + ATP [cytosol] + H2O [cytosol] => ADP [cytosol] + L-arabinose [cytosol] + H+ [cytosol] + phosphate [cytosol]
   Genes: WW7_RS04825

21. L-arginine transport via ABC system, EC 3.6.3.21
   L-arginine [extracellular space] + ATP [cytosol] + H2O [cytosol] => ADP [cytosol] + L-arginine [cytosol] + H+ [cytosol] + phosphate [cytosol]
   Genes: 1169266.3.1689_30.peg

22. Y+Lat2 Utilized Transport
   L-arginine [extracellular space] + Ornithine [cytosol] <=> L-arginine [cytosol] + Ornithine [extracellular space]
   Genes: 1169266.3.1004.peg or 1169266.3.19.peg or 1169266.3.2482.peg

23. arsenobetaine transport in via ABC system
   Arsenobetaine [extracellular space] + ATP [cytosol] + H2O [cytosol] => ADP [cytosol] + Arsenobetaine [cytosol] + H+ [cytosol] + phosphate [cytosol]
   Genes: unknown genes and WW7_RS07430

24. arsenobetaine transport in via proton symport
   Arsenobetaine [extracellular space] + H+ [extracellular space] <=> Arsenobetaine [cytosol] + H+ [cytosol]
   Genes: WW7_RS10125 or WW7_RS14515

25. L-asparagine reversible transport via proton symport
   L-asparagine [extracellular space] + H+ [extracellular space] <=> L-asparagine [cytosol] + H+ [cytosol]

26. arsenite transport via diffusion
   arsenite [extracellular space] <=> arsenite [cytosol]
   Genes: WW7_RS12170

27. Arsenate transport via permease
   arsenate [extracellular space] <=> arsenate [cytosol]
   Genes: WW7_RS12170

28. L-aspartate reversible transport via proton symport
   L-aspartate [extracellular space] + H+ [extracellular space] <=> L-aspartate [cytosol] + H+ [cytosol]
   Genes: WW7_RS15465

29. Biotin transport via ABC system
   ATP [cytosol] + Biotin [extracellular space] + H2O [cytosol] => ADP [cytosol] + Biotin [cytosol] + H+ [cytosol] + phosphate [cytosol]

30. Benzamide transport via proton symport
   Benzamide [extracellular space] + H+ [extracellular space] <=> Benzamide [cytosol] + H+ [cytosol]

31. beta-glucuronidase reaction product export Benzoate
   benzoate [cytosol] => benzoate [extracellular space]

32. Calcium transport via proton antiport, irreversible
   calcium(2+) [extracellular space] + H+ [cytosol] => calcium(2+) [cytosol] + H+ [extracellular space]

33. cadmium transport out via ABC system, EC 3.6.3.3, 3.6.3.46
   ATP [cytosol] + Cadmium [cytosol] + H2O [cytosol] => ADP [cytosol] + Cadmium [extracellular space] + H+ [cytosol] + phosphate [cytosol]
   Genes: WW7_RS16320

34. L-cysteinylglycine transport via ABC system
   ATP [cytosol] + L-cysteinylglycine [extracellular space] + H2O [cytosol] => ADP [cytosol] + L-cysteinylglycine [cytosol] + H+ [cytosol] + phosphate [cytosol]
   Genes: (WW7_RS08525 or WW7_RS08545) or (WW7_RS08515 or WW7_RS08555) or (WW7_RS08520 or WW7_RS08540) or WW7_RS15875 or (WW7_RS04940 or WW7_RS08535 or WW7_RS08530)

35. choline transport via ABC system
   ATP [cytosol] + Choline [extracellular space] + H2O [cytosol] => ADP [cytosol] + Choline [cytosol] + H+ [cytosol] + phosphate [cytosol]
   Genes: (WW7_RS15780 and WW7_RS15775 and WW7_RS15785 and WW7_RS15770) or WW7_RS07435

36. choline transport via proton symport, reversible
   Choline [extracellular space] + H+ [extracellular space] <=> Choline [cytosol] + H+ [cytosol]
   Genes: WW7_RS16605

37. Choline ABC transport
   ATP [cytosol] + Choline sulfate [extracellular space] + H2O [cytosol] => ADP [cytosol] + Choline sulfate [cytosol] + H+ [cytosol] + phosphate [cytosol]
   Genes: WW7_RS15770 and WW7_RS15785 and WW7_RS15780 and WW7_RS15775

38. CO2 Transporter via Diffusion
   CO2 [extracellular space] <=> CO2 [cytosol]

39. cobalt transport in/out via permease (no H+)
   Co2+ [cytosol] <=> Co2+ [extracellular space]
   Genes: WW7_RS15285 or WW7_RS15435

40. L-carnitine transport via ABC system
   ATP [cytosol] + L-Carnitine [extracellular space] + H2O [cytosol] => ADP [cytosol] + L-Carnitine [cytosol] + H+ [cytosol] + phosphate [cytosol]
   Genes: WW7_RS15780 and WW7_RS15775 and WW7_RS15785 and WW7_RS15770

41. Crotono-betaine ABC transport
   ATP [cytosol] + crotonobetaine [extracellular space] + H2O [cytosol] => ADP [cytosol] + crotonobetaine [cytosol] + H+ [cytosol] + phosphate [cytosol]
   Genes: unknown genes and WW7_RS07430

42. cytidine transport in via proton symport
   Cytidine [extracellular space] + H+ [extracellular space] => Cytidine [cytosol] + H+ [cytosol]
   Genes: WW7_RS06440

43. Cytidine Transport in via Sodium Symport
   Cytidine [extracellular space] + Sodium [extracellular space] => Cytidine [cytosol] + Sodium [cytosol]
   Genes: WW7_RS05305

44. diacetyl transport out via proton antiport
   Diacetyl [cytosol] + H+ [extracellular space] => Diacetyl [extracellular space] + H+ [cytosol]

45. deoxyadenosine transport in via proton symport reversible
   2-deoxyadenosine [extracellular space] + H+ [extracellular space] <=> 2-deoxyadenosine [cytosol] + H+ [cytosol]
   Genes: WW7_RS06440 and unknown gene

46. D-Alanine Transport via Proton Symport
   D-alanine [extracellular space] + H+ [extracellular space] <=> D-alanine [cytosol] + H+ [cytosol]
   Genes: (WW7_RS15735 or WW7_RS11800) or WW7_RS10165 or (unknown gene and (WW7_RS15735 or WW7_RS11800))

47. deoxycytidine transport in via proton symport reversible
   Deoxycytidine [extracellular space] + H+ [extracellular space] <=> Deoxycytidine [cytosol] + H+ [cytosol]
   Genes: WW7_RS06440

48. Gemcitabine (2,2-difluorodeoxycytidine) Purine nucleoside ABC transporter
   ATP [cytosol] + Gemcitabine [extracellular space] + H2O [cytosol] => ADP [cytosol] + Gemcitabine [cytosol] + H+ [cytosol] + phosphate [cytosol]

49. 2,2-Difluorodeoxyuridine export
   2,2-Difluorodeoxyuridine [cytosol] => 2,2-Difluorodeoxyuridine [extracellular space]

50. deoxyguanosine transport in via proton symport
   Deoxyguanosine [extracellular space] + H+ [extracellular space] => Deoxyguanosine [cytosol] + H+ [cytosol]
   Genes: WW7_RS06440

51. deoxyinosine transport in via proton symport
   Deoxyinosine [extracellular space] + H+ [extracellular space] => Deoxyinosine [cytosol] + H+ [cytosol]
   Genes: WW7_RS06440

52. Deoxyribose transport via ABC system
   ATP [cytosol] + 2-deoxy-D-ribose [extracellular space] + H2O [cytosol] => ADP [cytosol] + 2-deoxy-D-ribose [cytosol] + H+ [cytosol] + phosphate [cytosol]
   Genes: unknown genes and WW7_RS05095 and unknown gene

53. d_Serine transport via proton symport
   H+ [extracellular space] + D-serine [extracellular space] <=> H+ [cytosol] + D-serine [cytosol]
   Genes: WW7_RS15735 or WW7_RS11800

54. deoxyuridine transport in via proton symport
   Deoxyuridine [extracellular space] + H+ [extracellular space] => Deoxyuridine [cytosol] + H+ [cytosol]
   Genes: WW7_RS06440

55. D-Lactate Transport via Proton Symport
   H+ [extracellular space] + D-lactate [extracellular space] <=> H+ [cytosol] + D-lactate [cytosol]

56. ethanol reversible transport via proton symport
   Ethanol [extracellular space] + H+ [extracellular space] <=> Ethanol [cytosol] + H+ [cytosol]

57. Fucose 1-phosphate transport via phosphate antiport
   L-Fucose 1-phosphate [extracellular space] + 2 phosphate [cytosol] <=> L-Fucose 1-phosphate [cytosol] + 2 phosphate [extracellular space]
   Genes: WW7_RS04865

58. iron (II) transport via ABC system
   ATP [cytosol] + Fe2+ [extracellular space] + H2O [cytosol] => ADP [cytosol] + Fe2+ [cytosol] + H+ [cytosol] + phosphate [cytosol]
   Genes: WW7_RS16450 or WW7_RS16285

59. iron (III) transport via ABC system, EC 3.6.3.30
   ATP [cytosol] + Fe3+ [extracellular space] + H2O [cytosol] => ADP [cytosol] + Fe3+ [cytosol] + H+ [cytosol] + phosphate [cytosol]

60. iron III transport
   Fe3+ [extracellular space] => Fe3+ [cytosol]
   Genes: WW7_RS05455 and WW7_RS05450

61. Ferrichrome transport via ABC module
   ATP [cytosol] + Ferrichrome [extracellular space] + H2O [cytosol] => ADP [cytosol] + Ferrichrome [cytosol] + H+ [cytosol] + phosphate [cytosol]
   Genes: (WW7_RS07500 and WW7_RS07495 and (WW7_RS07490 or WW7_RS07485)) or unknown genes and WW7_RS07065 and unknown gene) or (WW7_RS14465 and WW7_RS14470) or (WW7_RS04345 or WW7_RS14475)

62. iron (III) dicitrate transport via ABC system
   ATP [cytosol] + 2 Citrate [extracellular space] + Fe3+ [extracellular space] + H2O [cytosol] => ADP [cytosol] + 2 Citrate [cytosol] + Fe3+ [cytosol] + H+ [cytosol] + phosphate [cytosol]
   Genes: WW7_RS06880

63. Folate Transport by ABCa11
   ATP [cytosol] + Folate [cytosol] + H2O [cytosol] => ADP [cytosol] + Folate [extracellular space] + H+ [cytosol] + phosphate [cytosol]
   Genes: 1169266.3.2074_27.peg

64. formate transport in via proton symport
   Formate [extracellular space] + H+ [extracellular space] <=> Formate [cytosol] + H+ [cytosol]
   Genes: WW7_RS15560 or WW7_RS05265

65. D-fructose transport via PEP:Pyr PTS
   D-Fructose [extracellular space] + Phosphoenolpyruvate [cytosol] => D-Fructose 1-phosphate [cytosol] + Pyruvate [cytosol]
   Genes: WW7_RS07325 and unknown gene and WW7_RS07325 and WW7_RS07325 and WW7_RS08805

66. Glucose-6-phosphate transport via phosphate antiport
   D-Glucose 6-phosphate [extracellular space] + 2 phosphate [cytosol] => D-Glucose 6-phosphate [cytosol] + 2 phosphate [extracellular space]
   Genes: WW7_RS04865

67. Galactitol transport via PEP:Pyr PTS
   galactitol [extracellular space] + Phosphoenolpyruvate [cytosol] => Galactitol 1-phosphate [cytosol] + Pyruvate [cytosol]
   Genes: WW7_RS08805 and unknown gene and WW7_RS04980 and unknown gene and WW7_RS04985

68. D-galactose transport via ABC system, EC 3.6.3.17
   ATP [cytosol] + D-Galactose [extracellular space] + H2O [cytosol] => ADP [cytosol] + D-Galactose [cytosol] + H+ [cytosol] + phosphate [cytosol]

69. D-glucosamine transport via PEP:Pyr PTS
   D-Glucosamine [extracellular space] + Phosphoenolpyruvate [cytosol] => D-Glucosamine 6-phosphate [cytosol] + Pyruvate [cytosol]
   Genes: WW7_RS08805 and unknown gene

70. gbbtn[c] ABC transport
   ATP [cytosol] + gamma-butyrobetaine [extracellular space] + H2O [cytosol] => ADP [cytosol] + gamma-butyrobetaine [cytosol] + H+ [cytosol] + phosphate [cytosol]
   Genes: unknown gene and WW7_RS07430 and unknown gene

71. D-gluconate transport via proton symport, reversible
   D-gluconate [extracellular space] + H+ [extracellular space] <=> D-gluconate [cytosol] + H+ [cytosol]
   Genes: WW7_RS16055

72. D-glucose transport via ABC system, EC 3.6.3.17
   ATP [cytosol] + D-glucose [extracellular space] + H2O [cytosol] => ADP [cytosol] + D-glucose [cytosol] + H+ [cytosol] + phosphate [cytosol]
   Genes: WW7_RS04825

73. D-glucose transport via PEP:Pyr PTS
   D-glucose [extracellular space] + Phosphoenolpyruvate [cytosol] => D-Glucose 6-phosphate [cytosol] + Pyruvate [cytosol]
   Genes: ((WW7_RS16225 or WW7_RS04710) and (WW7_RS04710 or WW7_RS16225 or WW7_RS10485) and (WW7_RS04710 or WW7_RS16225)) or ((WW7_RS04710 or WW7_RS16225) and (WW7_RS04710 or WW7_RS16225 or WW7_RS10485) and WW7_RS08805 and (WW7_RS16225 or WW7_RS04710) and unknown gene) or (WW7_RS04965 and WW7_RS04965)

74. L-glutamine transport via ABC system, EC 3.6.3.21
   ATP [cytosol] + L-glutamine [extracellular space] + H2O [cytosol] => ADP [cytosol] + L-glutamine [cytosol] + H+ [cytosol] + phosphate [cytosol]
   Genes: 1169266.3.1688_24.peg

75. L-glutamate transport via ABC system, EC 3.6.3.21
   ATP [cytosol] + L-glutamate [extracellular space] + H2O [cytosol] => ADP [cytosol] + L-glutamate [cytosol] + H+ [cytosol] + phosphate [cytosol]
   Genes: WW7_RS12620

76. L-glutamate transport via proton symport, reversible
   L-glutamate [extracellular space] + H+ [extracellular space] <=> L-glutamate [cytosol] + H+ [cytosol]
   Genes: WW7_RS15465

77. Glycyl-L-asparagine transport via ABC system
   ATP [cytosol] + Glycyl-L-asparagine [extracellular space] + H2O [cytosol] => ADP [cytosol] + Glycyl-L-asparagine [cytosol] + H+ [cytosol] + phosphate [cytosol]
   Genes: (WW7_RS08545 or WW7_RS08525) or (WW7_RS08555 or WW7_RS08515) or (WW7_RS08520 or WW7_RS08540) or WW7_RS15875 or (WW7_RS08530 or WW7_RS08535 or WW7_RS04940)

78. Glycyl-L-aspartate transport via ABC system
   ATP [cytosol] + Glycyl-L-aspartate [extracellular space] + H2O [cytosol] => ADP [cytosol] + Glycyl-L-aspartate [cytosol] + H+ [cytosol] + phosphate [cytosol]
   Genes: (WW7_RS08525 or WW7_RS08545) or (WW7_RS08515 or WW7_RS08555) or (WW7_RS08540 or WW7_RS08520) or WW7_RS15875 or (WW7_RS08535 or WW7_RS08530 or WW7_RS04940)

79. Glycine betaine transport via ABC system
   ATP [cytosol] + glycine betaine [extracellular space] + H2O [cytosol] => ADP [cytosol] + glycine betaine [cytosol] + H+ [cytosol] + phosphate [cytosol]
   Genes: unknown genes and WW7_RS07430) or WW7_RS07430

80. Glycine betaine transport via proton symport, reversible
   glycine betaine [extracellular space] + H+ [extracellular space] <=> glycine betaine [cytosol] + H+ [cytosol]
   Genes: WW7_RS14515 or WW7_RS10125

81. glycerol-3-phosphate transport in via proton symport irreversible
   Glycerol 3-phosphate [extracellular space] + H+ [extracellular space] => Glycerol 3-phosphate [cytosol] + H+ [cytosol]
   Genes: WW7_RS05420

82. Gly-Cys ABC transporter
   ATP [cytosol] + Gly-Cys [extracellular space] + H2O [cytosol] => ADP [cytosol] + Gly-Cys [cytosol] + H+ [cytosol] + phosphate [cytosol]
   Genes: (WW7_RS08525 or WW7_RS08545) or (WW7_RS08555 or WW7_RS08515) or (WW7_RS08520 or WW7_RS08540) or WW7_RS15875 or (WW7_RS08530 or WW7_RS08535 or WW7_RS04940)

83. Glycerol Transport via Channel
   Glycerol [cytosol] <=> Glycerol [extracellular space]
   Genes: WW7_RS09870

84. Glycyl-L-glutamine transport via ABC system
   ATP [cytosol] + Glycyl-L-glutamine [extracellular space] + H2O [cytosol] => ADP [cytosol] + Glycyl-L-glutamine [cytosol] + H+ [cytosol] + phosphate [cytosol]
   Genes: (WW7_RS08525 or WW7_RS08545) or (WW7_RS08555 or WW7_RS08515) or (WW7_RS08520 or WW7_RS08540) or WW7_RS15875 or (WW7_RS08530 or WW7_RS08535 or WW7_RS04940)

85. Glycyl-L-glutamate transport via ABC system
   ATP [cytosol] + Glycyl-L-glutamate [extracellular space] + H2O [cytosol] => ADP [cytosol] + Glycyl-L-glutamate [cytosol] + H+ [cytosol] + phosphate [cytosol]
   Genes: (WW7_RS08545 or WW7_RS08525) or (WW7_RS08515 or WW7_RS08555) or (WW7_RS08540 or WW7_RS08520) or WW7_RS15875 or (WW7_RS04940 or WW7_RS08535 or WW7_RS08530)

86. Transport of Glycylleucine by the Apical Pept1 Amino Acid Transporters
   Glycylleucine [extracellular space] + H+ [extracellular space] => Glycylleucine [cytosol] + H+ [cytosol]
   Genes: (WW7_RS08545 or WW7_RS08525) or (WW7_RS08555 or WW7_RS08515) or (WW7_RS08520 or WW7_RS08540) or WW7_RS15875 or (WW7_RS04940 or WW7_RS08530 or WW7_RS08535)

87. Glycyl-L-methionine transport via ABC system
   ATP [cytosol] + Glycyl-L-methionine [extracellular space] + H2O [cytosol] => ADP [cytosol] + Glycyl-L-methionine [cytosol] + H+ [cytosol] + phosphate [cytosol]
   Genes: (WW7_RS08525 or WW7_RS08545) or (WW7_RS08555 or WW7_RS08515) or (WW7_RS08520 or WW7_RS08540) or WW7_RS15875 or (WW7_RS04940 or WW7_RS08530 or WW7_RS08535)

Subsystem: Transport, extracellular